Aliivibrio_sp_A37_bc81_testmultiplegenomes (TheMEMOLab/SalmonMicrobialGenomeAtlas_SMGA): molybdenum cofactor biosynthesis
Organism: an organism or community that the file does not name
6 reactions and 7 genes.
The model file names no subsystems; reactions are grouped by the subsystem or pathway that their identifiers have in BiGG, VMH, KEGG or MetaCyc, so a group may be only a fragment of its pathway.

1. ATP molybdopterin adenylyltransferase (R_rxn16574), EC 2.7.7.75
   ATP + M02488 <-> Diphosphate + 5'-O-{[({[(5aR,8R,9aR)-2-amino-4-oxo-6-sulfanyl-7-sulfido-3,5,5a,8,9a,10-hexahydro-4H-pyrano[3,2-g]pteridin-8-yl]methoxy}phosphinato)oxy]phosphinato}adenosine  (cytosol)
   Genes: Aliivibrio_sp._A37_bc81__testmultiplegenomes.RAST.CDS.3025

2. adenylyl molybdopterin molybdate molybdate transferase AMP forming (R_rxn16583), EC 2.10.1.1
   H+ + 5'-O-{[({[(5aR,8R,9aR)-2-amino-4-oxo-6-sulfanyl-7-sulfido-3,5,5a,8,9a,10-hexahydro-4H-pyrano[3,2-g]pteridin-8-yl]methoxy}phosphinato)oxy]phosphinato}adenosine + Molybdate -> H2O + AMP + Mo-molybdopterin  (cytosol)
   Genes: Aliivibrio_sp._A37_bc81__testmultiplegenomes.RAST.CDS.1093 or Aliivibrio_sp._A37_bc81__testmultiplegenomes.RAST.CDS.861

3. adenylyltransferase and sulfurtransferase MOCS3 (R_rxn21729), EC 2.7.7.80
   Diphosphate + Carboxyadenylated-MPT-synthases -> ATP + cpd27484  (cytosol)
   Genes: Aliivibrio_sp._A37_bc81__testmultiplegenomes.RAST.CDS.1094

4. thiocarboxylated molybdopterin synthase cyclic pyranopterin monophosphate sulfurtransferase (R_rxn24830), EC 2.8.1.12
   M02488 + 2 cpd27484 -> H2O + 8-amino-2,12,12-trihydroxy-4,4a,5a,6,9,10,11,11a,12,12a-decahydro-[1,3,2]dioxaphosphinino[4',5':5,6]pyrano[3,2-g]pteridine 2-oxide + 2 Thiocarboxylated-MPT-synthases  (cytosol)
   Genes: Aliivibrio_sp._A37_bc81__testmultiplegenomes.RAST.CDS.345

5. R_rxn45996, EC 4.6.1.17
   H2O + (8S)-3',8-cyclo-7,8-dihydroguanosine 5'-triphosphate <-> Diphosphate + 8-amino-2,12,12-trihydroxy-4,4a,5a,6,9,10,11,11a,12,12a-decahydro-[1,3,2]dioxaphosphinino[4',5':5,6]pyrano[3,2-g]pteridine 2-oxide  (cytosol)
   Genes: Aliivibrio_sp._A37_bc81__testmultiplegenomes.RAST.CDS.343

6. R_rxn45425, EC 4.1.99.22
   S-Adenosyl-L-methionine + GTP + A(H2) <-> H+ + L-Methionine + 5'-Deoxyadenosine + an oxidized electron carrier + (8S)-3',8-cyclo-7,8-dihydroguanosine 5'-triphosphate  (cytosol)
   Genes: Aliivibrio_sp._A37_bc81__testmultiplegenomes.RAST.CDS.342